Anthocyanin biosynthesis in Fructilactobacillus fructivorans
Subsystem of Lactobacillus fructivorans KCTC 3543 (Tjmoutinho/Lactobacillus), a genome-scale metabolic model of Fructilactobacillus fructivorans. It holds 6 reactions and 2 genes.
The model file names no subsystems; reactions are grouped by the subsystem or pathway that their identifiers have in BiGG, VMH, KEGG or MetaCyc, so a group may be only a fragment of its pathway.

reaction | equation | compartment | EC | gene rule | PMID
hydroxycinnamoyl-CoA:anthocyanidin 3,5-diglucoside 5-O-glucoside-6'''-O-hydroxycinnamoyltransferase | 4-Coumaroyl-CoA + Pelargonin ⇌ CoA + Pelargonidin 3-O-beta-D-glucoside 5-O-(6-coumaroyl-beta-D-glucoside) | cytosol | 2.3.1.153 | 941770_._3_._peg_._1209 or 941770_._3_._peg_._1210 | -
hydroxycinnamoyl-CoA:anthocyanidin 3,5-diglucoside 5-O-glucoside-6'''-O-hydroxycinnamoyltransferase | Caffeoyl-CoA + Cyanin ⇌ CoA + Cyanidin 3-glucoside 5-caffeoylglucoside | cytosol | 2.3.1.153 | 941770_._3_._peg_._1209 or 941770_._3_._peg_._1210 | -
hydroxycinnamoyl-CoA:anthocyanidin 3,5-diglucoside 5-O-glucoside-6'''-O-hydroxycinnamoyltransferase | Caffeoyl-CoA + Delphin ⇌ CoA + Delphinidin 3-glucoside 5-caffoyl-glucoside | cytosol | 2.3.1.153 | 941770_._3_._peg_._1209 or 941770_._3_._peg_._1210 | -
hydroxycinnamoyl-CoA:anthocyanidin 3,5-diglucoside 5-O-glucoside-6'''-O-hydroxycinnamoyltransferase | 4-Coumaroyl-CoA + Delphin ⇌ CoA + Delphinidin 3-O-beta-D-glucoside 5-O-(6-coumaroyl-beta-D-glucoside) | cytosol | 2.3.1.153 | 941770_._3_._peg_._1209 or 941770_._3_._peg_._1210 | -
hydroxycinnamoyl-CoA:anthocyanidin 3,5-diglucoside 5-O-glucoside-6'''-O-hydroxycinnamoyltransferase | Caffeoyl-CoA + Pelargonin ⇌ CoA + Pelargonidin 3-glucoside 5-caffeoylglucoside | cytosol | 2.3.1.153 | 941770_._3_._peg_._1209 or 941770_._3_._peg_._1210 | -
hydroxycinnamoyl-CoA:anthocyanidin 3,5-diglucoside 5-O-glucoside-6'''-O-hydroxycinnamoyltransferase | 4-Coumaroyl-CoA + Cyanin ⇌ CoA + Cyanidin 3-O-beta-D-glucoside 5-O-(6-coumaroyl-beta-D-glucoside) | cytosol | 2.3.1.153 | 941770_._3_._peg_._1209 or 941770_._3_._peg_._1210 | -

Genes: 941770_._3_._peg_._1209, 941770_._3_._peg_._1210